AGORA2 Salmonella enterica subsp houtenae serovar 16 z4 z32 str RKS3027: Glycine, serine, alanine, and threonine metabolism
Organism: Salmonella enterica subsp houtenae serovar 16 z4 z32 str RKS3027
18 reactions and 23 genes.

reaction | equation | compartment | EC | gene rule | PMID
aspartate kinase, irreversible | L-aspartate + ATP → 4-Phospho-L-aspartate + ADP | cytosol | - | 1240348.7.3877.peg or 1240348.7.3949.peg or 1240348.7.44.peg | -
aspartate-semialdehyde dehydrogenase | L-Aspartate 4-semialdehyde + NADP+ + phosphate ⇌ 4-Phospho-L-aspartate + H+ + NADPH | cytosol | 1.2.1.11 | 1240348.7.3370_2.peg | -
Choline sulfate sulfohydrolase | Choline sulfate + H2O → Choline + H+ + sulfate | cytosol | 3.1.6.6 | D088_RS1000000972635 | -
homoserine dehydrogenase (NADH) | L-homoserine + NAD+ ⇌ L-Aspartate 4-semialdehyde + H+ + NADH | cytosol | 1.1.1.3 | 1240348.7.3877_1.peg or 1240348.7.44_1.peg | -
homoserine dehydrogenase (NADPH) | L-homoserine + NADP+ ⇌ L-Aspartate 4-semialdehyde + H+ + NADPH | cytosol | 1.1.1.3 | 1240348.7.3877.peg or 1240348.7.44.peg | -
homoserine kinase | ATP + L-homoserine → ADP + H+ + O-phosphonato-L-homoserine(2-) | cytosol | 2.7.1.39 | 1240348.7.45_6.peg | -
Threonine Synthase | H2O + O-phosphonato-L-homoserine(2-) → phosphate + L-threonine | cytosol | 4.2.3.1 | 1240348.7.46.peg | -
Threonine aldolase | L-threonine → Acetaldehyde + Glycine | cytosol | - | 1240348.7.846.peg | -
glycine-cleavage complex | Glycine + H+ + Lipoylprotein → S-Aminomethyldihydrolipoylprotein + CO2 | cytosol | 1.4.4.2 | D088_RS1000000984985 | -
glycine cleavage complex | S-Aminomethyldihydrolipoylprotein + 5,6,7,8-Tetrahydrofolate → Dihydrolipolprotein + 5,10-Methylenetetrahydrofolate + Ammonium | cytosol | 2.1.2.10 | D088_RS1000000984995 and D088_RS1000000984990 | -
glycine-cleavage complex | Dihydrolipolprotein + NAD+ → H+ + Lipoylprotein + NADH | cytosol | 1.8.1.4 | D088_RS1000000973060 or (D088_RS1000000984990 and D088_RS1000000984985) or (unknown gene and D088_RS1000000984990 and unknown gene) | -
Glycine Hydroxymethyltransferase, Reversible | L-serine + 5,6,7,8-Tetrahydrofolate ⇌ Glycine + H2O + 5,10-Methylenetetrahydrofolate | cytosol | 2.1.2.1 | 1240348.7.2523.peg | -
glycine C-acetyltransferase irreversible | Acetyl-CoA + Glycine → L-2-amino-3-oxobutanoic acid + CoA | cytosol | - | 1240348.7.3473_4.peg | -
L-threonine dehydrogenase | NAD+ + L-threonine → L-2-amino-3-oxobutanoic acid + H+ + NADH | cytosol | 1.1.1.103 | 1240348.7.3474.peg | -
L-Threonine Deaminase | L-threonine → 2-Oxobutanoate + Ammonium | cytosol | 4.3.1.19 | 1240348.7.3082_2.peg or 1240348.7.3676_3.peg | -
3-Phospho-D-glycerateNAD+ 2-oxidoreductase | 3-Phospho-D-glycerate + NAD+ ⇌ 3-phosphonatooxypyruvate(3-) + H+ + NADH | cytosol | 1.1.1.95 | 1240348.7.2890.peg | -
Phosphoserine Transaminase | 3-phosphonatooxypyruvate(3-) + L-glutamate → 2-Oxoglutarate + O-Phospho-L-serine | cytosol | 2.6.1.52 | 1240348.7.886_2.peg | -
Phosphoserine Phosphatase (L-Serine) | H2O + O-Phospho-L-serine → phosphate + L-serine | cytosol | 3.1.3.3 | 1240348.7.19_4.peg or 1240348.7.20_4.peg | -